Cardiolipin Biosynthesis CL(8:0/i-13:0/i-13:0/i-22:0) (SMP0432942)

Organism: Mus musculus
Category: Metabolite Pathway / Metabolic

Description:
Cardiolipin (CL) is an important component of the inner mitochondrial membrane where it constitutes about 20% of the total lipid composition. It is essential for the optimal function of numerous enzymes that are involved in mitochondrial energy metabolism (Wikipedia). Cardiolipin biosynthesis occurs mainly in the mitochondria, but there also exists an alternative synthesis route for CDP-diacylglycerol that takes place in the endoplasmic reticulum. This second route may supplement this pathway. All membrane-localized enzymes are coloured dark green in the image. First, dihydroxyacetone phosphate (or glycerone phosphate) from glycolysis is used by the cytosolic enzyme glycerol-3-phosphate dehydrogenase [NAD(+)] to synthesize sn-glycerol 3-phosphate. Second, the mitochondrial outer membrane enzyme glycerol-3-phosphate acyltransferase esterifies an acyl-group to the sn-1 position of sn-glycerol 3-phosphate to form 1-acyl-sn-glycerol 3-phosphate (lysophosphatidic acid or LPA). Third, the enzyme 1-acyl-sn-glycerol-3-phosphate acyltransferase converts LPA into phosphatidic acid (PA or 1,2-diacyl-sn-glycerol 3-phosphate) by esterifying an acyl-group to the sn-2 position of the glycerol backbone. PA is then transferred to the inner mitochondrial membrane to continue cardiolipin synthesis. Fourth, magnesium-dependent phosphatidate cytidylyltransferase catalyzes the conversion of PA into CDP-diacylglycerol. Fifth, CDP-diacylglycerol--glycerol-3-phosphate 3-phosphatidyltransferase synthesizes phosphatidylglycerophosphate (PGP). Sixth, phosphatidylglycerophosphatase and protein-tyrosine phosphatase dephosphorylates PGP to form phosphatidylglycerol (PG). Last, cardiolipin synthase catalyzes the synthesis of cardiolipin by transferring a phosphatidyl group from a second CDP-diacylglycerol to PG. It requires a divalent metal cation cofactor.

References:
PMID 3027100, PMID 3755721, PMID 3015943, PMID 1721057, PMID 16682971, PMID 16141072